Phosphatidylethanolamine Biosynthesis PE(18:2(9Z,12Z)/16:0) (SMP0015290, PW016162)

Organism: Homo sapiens
Category: Metabolite Pathway / Metabolic

Summary
Phosphatidylethanolamines (PE) are a class of phospholipids that incorporate a phosphoric acid headgroup into a diacylglycerol backbone. They are the second most abundant phospholipid in eukaryotic cell membranes, and contrary to phosphatidylcholine, it is concentrated with phosphatidylserine in the cell membrane's inner leaflet. In Homo sapiens, there exist two phosphatidylethanolamine biosynthesis pathways. In the visualization, all enzymes that are dark green in colour are membrane-localized. The first pathway synthesizes phosphatidylethanolamine from ethanolamine via the Kennedy pathway. First, the cytosol-localized enzyme choline/ethanolamine kinase catalyzes the conversion of choline into phosphocholine. Second, choline-phosphate cytidylyltransferase, localized to the endoplasmic reticulum membrane, catalyzes the conversion of phosphocholine to CDP-choline. Last, choline/ethanolaminephosphotransferase catalyzes phosphatidylcholine biosynthesis from CDP-choline. It requires either magnesium or manganese ions as cofactors. Phosphatidylethanolamine is also synthesized from phosphatidylserine at the mitochondrial inner membrane by phosphatidylserine decarboxylase. Phosphatidylserine, itself, is synthesized using a base-exchange reaction with phosphatidylcholine. This reaction is catalyzed by phosphatidylserine synthase which is located in the endoplasmic reticulum membrane.

Steps
1. Ethanolamine + Adenosine triphosphate => Adenosine diphosphate + Hydrogen Ion + O-Phosphoethanolamine; catalyst: Choline kinase alpha (CHKA); EC 2.7.1.82
2. Cytidine triphosphate + O-Phosphoethanolamine => CDP-Ethanolamine + Pyrophosphate; catalyst: Ethanolamine-phosphate cytidylyltransferase (PCYT2); EC 2.7.7.14
3. CDP-Ethanolamine + DG(18:2(9Z,12Z)/16:0/0:0) => Cytidine monophosphate + PE(18:2(9Z,12Z)/16:0); catalyst: Choline/ethanolaminephosphotransferase 1 (CEPT1)
4. L-Serine + PC(18:2(9Z,12Z)/16:0) => Choline + PS(18:2(9Z,12Z)/16:0); catalyst: Phosphatidylserine synthase 1 (PTDSS1); EC 2.7.8.-
5. PS(18:2(9Z,12Z)/16:0) => PE(18:2(9Z,12Z)/16:0) + Carbon dioxide; catalyst: Phosphatidylserine decarboxylase proenzyme (PISD)

Linked pathways
Phosphatidylcholine Biosynthesis via PC(18:2(9Z,12Z)/16:0)

Proteins
Phosphatidylserine synthase 1 (PTDSS1, P48651); Phosphatidylserine decarboxylase proenzyme (PISD, Q9UG56); Ethanolamine-phosphate cytidylyltransferase (PCYT2, Q99447); Choline/ethanolaminephosphotransferase 1 (CEPT1, Q9Y6K0); Choline kinase alpha (CHKA, P35790)

Metabolites
Adenosine diphosphate; Adenosine triphosphate; CDP-Ethanolamine; Carbon dioxide; Choline; Cytidine monophosphate; Cytidine triphosphate; DG(18:2(9Z,12Z)/16:0/0:0); Ethanolamine; Hydrogen Ion; L-Serine; O-Phosphoethanolamine; PC(18:2(9Z,12Z)/16:0); PE(18:2(9Z,12Z)/16:0); PS(18:2(9Z,12Z)/16:0); Pyrophosphate

References
PMID 22791820, PMID 10893425, PMID 19915674, PMID 1618328, PMID 16554811, PMID 15489334, PMID 9083101, PMID 14702039